Organism: Saccharomyces cerevisiae
Category: Metabolic

Description
The biosynthesis of cardiolipin (CL) begins in the endoplasmic reticulum. Glycerone phosphate interacts with an NADPH resulting in the release of NADP and glycerol 3-phosphate. Glycerol 3-phosphate reacts with glycerol-3-phosphate O-acyltransferase resulting in the release of 1-acyl-sn-glycerol 3-phosphate (lysophosphatidic acid or LysoPA). The resulting compound reacts with an acyl-CoA via lysophosphatidate acyltransferase, resulting in the release of a phosphatidic acid (PA or 1,2-diacyl-sn-glycerol 3-phosphate). Phosphatidic acid is transported to the mitochondrial outer membrane. Once in, it gets transported into the mitochondrial inner membrane. The phosphatidic acid reacts with cytidine triphosphate through a phosphatidate cytidyltransferase resulting in the release of a CDP-diacylglycerol (CDP-DG). The resulting compound reacts with a glycerol 3-phosphate through a CDP-diacylglycerol-glycerol-3-phosphate 3-phosphatidyltransferase resulting in the release of cytidine monophosphate and phosphatidylglycerophosphate (PGP). PGP reacts with phosphatidylglycerophosphatase GEP4 resulting in the release of phosphatidylglycerol (PG). PG reacts with a CDP-DG through a cardiolipin synthase resulting in the release of CL and cytidine monophosphate. Cardiolipin remodelling begins with the removal of an acyl chain to form 1-monolysocardiolipin (1-MLCL) via the lipase Cld1p. This is followed by the enzyme Taz1p transferring an acyl chain from a phospholipid (e.g. phosphatidylcholine) to reform cardiolipin.

Reactions
1. Hydrogen Ion + Glycerone phosphate + NADPH => NADP + Glycerol 3-phosphate
2. (2E)-Hexadecenoyl-CoA + Glycerol 3-phosphate => Coenzyme A + 1-palmitoylglycerol 3-phosphate; catalysed by Glycerol-3-phosphate O-acyltransferase (GPT2, SCT1)
3. Palmityl-CoA + 1-palmitoylglycerol 3-phosphate => Coenzyme A + PA(15:0/15:1(9Z)); catalysed by oleoyl-CoA: lysophosphatidate acyltransferase (LOA1, ALE1, TGL4, SLC1, TGL5)
4. Transport: PA(15:0/15:1(9Z)) [Mitochondrial Outer Membrane] => PA(15:0/15:1(9Z)) [Inner Membrane]; transporter: Ups1/Mdm35p heterodimer (UPS1, MDM35)
5. Transport: PA(15:0/15:1(9Z)) [Endoplasmic Reticulum] => PA(15:0/15:1(9Z)) [Mitochondrial Outer Membrane]; transporter: ERMES COMPLEX (MMM1, MDM12, MDM10, MDM34)
6. PA(15:0/15:1(9Z)) + Cytidine triphosphate + Hydrogen Ion => CDP-DG(15:0/15:1(9Z)) + Pyrophosphate; catalysed by Phosphatidate cytidylyltransferase (CDS1, TAM41); EC 2.7.7.41
7. CDP-DG(15:0/15:1(9Z)) + Glycerol 3-phosphate => PGP(15:0/15:1(9Z)) + Cytidine monophosphate + Hydrogen Ion; catalysed by CDP-diacylglycerol--glycerol-3-phosphate 3-phosphatidyltransferase (PGS1); EC 2.7.8.5
8. PGP(15:0/15:1(9Z)) + Water => PG(15:0/15:1(9Z)) + Phosphate; catalysed by Phosphatidylglycerophosphatase GEP4, mitochondrial (GEP4); EC 3.1.3.27
9. PG(15:0/15:1(9Z)) + CDP-DG(18:0/18:1(9Z)) => Cytidine monophosphate + CL(15:0/15:1(9Z)/18:0/18:1(9Z)) + Hydrogen Ion; catalysed by Cardiolipin synthase (CMP-forming) (CRD1); EC 2.7.8.41
10. CL(15:0/15:1(9Z)/18:0/18:1(9Z)) => CL(15:0/15:1(9Z)/18:0/18:1(9Z)) (the change is not specified)
11. CL(15:0/15:1(9Z)/18:0/18:1(9Z)) => 1-MLCL(0:0/16:0/16:0/16:0); catalysed by lipase Cldp1 (CENPK1137D_3078)
12. 1-MLCL(0:0/16:0/16:0/16:0) => 2-MLCL(16:0/16:0/16:0/0:0)
13. 2-MLCL(16:0/16:0/16:0/0:0) => 2-MLCL(16:0/16:0/16:0/0:0) (the change is not specified)
14. 2-MLCL(16:0/16:0/16:0/0:0) => CL(15:0/15:1(9Z)/18:0/18:1(9Z)); catalysed by transacylase Taz1p (CENPK1137D_1833)

Proteins
Glycerol-3-phosphate O-acyltransferase 2 (GPT2, P36148); Glycerol-3-phosphate O-acyltransferase 1 (SCT1, P32784); acyl-CoA:lyso-phospholipid acyltransferase (ALE1, Q08548); Probable 1-acyl-sn-glycerol-3-phosphate acyltransferase (SLC1, P33333); Lipase 4 (TGL4, P36165); Lysophosphatidic acid:oleoyl-CoA acyltransferase 1 (LOA1, Q06508); Lipase 5 (TGL5, Q12043); CDP-diacylglycerol--glycerol-3-phosphate 3-phosphatidyltransferase (PGS1, P25578); Phosphatidate cytidylyltransferase, mitochondrial (TAM41, P53230); Phosphatidylglycerophosphatase GEP4, mitochondrial (GEP4, P38812); Protein UPS1, mitochondrial (UPS1, Q05776); Mitochondrial distribution and morphology protein 34 (MDM34, P53083); Phosphatidate cytidylyltransferase (CDS1, P38221); Mitochondrial distribution and morphology protein 35 (MDM35, O60200); Maintenance of mitochondrial morphology protein 1 (MMM1, P41800); Mitochondrial distribution and morphology protein 10 (MDM10, P18409); Mitochondrial distribution and morphology protein 12 (MDM12, Q92328); Cardiolipin synthase (CMP-forming) (CRD1, Q07560); lipase Cldp1 (CENPK1137D_3078, N1P9W4); transacylase Taz1p (CENPK1137D_1833, N1NWI7)

Metabolites
(2E)-Hexadecenoyl-CoA; 1-MLCL(0:0/16:0/16:0/16:0); 1-palmitoylglycerol 3-phosphate; 2-MLCL(16:0/16:0/16:0/0:0); CDP-DG(15:0/15:1(9Z)); CDP-DG(18:0/18:1(9Z)); CL(15:0/15:1(9Z)/18:0/18:1(9Z)); Coenzyme A; Cytidine monophosphate; Cytidine triphosphate; Glycerol 3-phosphate; Glycerone phosphate; Hydrogen Ion; NADP; NADPH; PA(15:0/15:1(9Z)); PG(15:0/15:1(9Z)); PGP(15:0/15:1(9Z)); Palmityl-CoA; Phosphate; Pyrophosphate; Water

Pathway: Cardiolipin Biosynthesis CL(15:0/15:1(9Z)/18:0/18:1(9Z)) (SMP0010831, PW011689)